One subsystem of Path2Models BMID000000142820, a genome-scale metabolic model of Thalassolituus oleivorans MIL-1: 24 reactions and 12 genes.
The model assigns no subsystems; reactions are grouped by the KEGG pathway of their KEGG reaction, so a group may be only a fragment of its pathway. Arrows are two-way because the pipeline did not curate directions.

- H2O + citraconate(2-) <=> D-erythro-3-methylmalate(2-) in the intracellular. R03898 (EC 4.2.1.35), encoded by leuC [TOL_1528] or leuD [TOL_1529].
- NADH(2-) + CO(2) + 2-oxobutanoate <=> D-erythro-3-methylmalate(2-) + NAD(+) in the intracellular. (2R,3S)-3-methylmalate:NAD+ oxidoreductase (EC 1.1.1.85, 1.1.1.n5), encoded by leuB [TOL_1530].
- H(+) + NADH(2-) + (2S)-2-isopropyl-3-oxosuccinate(2-) <=> NAD(+) + (2R,3S)-3-isopropylmalate(2-) in the intracellular. 3-Isopropylmalate:NAD+ oxidoreductase (EC 1.1.1.85), encoded by leuB [TOL_1530].
- (2R,3S)-3-isopropylmalate(2-) <=> 2-isopropylmaleate(2-) + H2O in the intracellular. 3-Isopropylmalate hydro-lyase (EC 4.2.1.33), encoded by leuC [TOL_1528] or leuD [TOL_1529].
- (2S)-2-isopropylmalate(2-) <=> 2-isopropylmaleate(2-) + H2O in the intracellular. 2-Isopropylmalate hydro-lyase (EC 4.2.1.33), encoded by leuC [TOL_1528] or leuD [TOL_1529].
- H(+) + NADH(2-) + NH4(+) + 4-methyl-2-oxopentanoate <=> L-leucine zwitterion + H2O + NAD(+) in the intracellular. L-leucine:NAD+ oxidoreductase (deaminating) (EC 1.4.1.9), encoded by TOL_RS01440 [TOL_0297].
- 4-methyl-2-oxopentanoate + L-glutamate <=> L-leucine zwitterion + 2-oxoglutarate in the intracellular. L-Leucine:2-oxoglutarate aminotransferase (EC 2.6.1.42, 2.6.1.6, 2.6.1.67), encoded by TOL_RS01440 [TOL_0297].
- 3-methyl-2-oxobutanoate + L-glutamate <=> L-valine zwitterion + 2-oxoglutarate in the intracellular. L-Valine:2-oxoglutarate aminotransferase (EC 2.6.1.42, 2.6.1.6), encoded by TOL_RS01440 [TOL_0297] or TOL_RS09410 [TOL_1951].
- 2-oxoglutarate + L-isoleucine zwitterion <=> (S)-3-methyl-2-oxovalerate + L-glutamate in the intracellular. L-Isoleucine:2-oxoglutarate aminotransferase (EC 2.6.1.42, 2.6.1.67), encoded by TOL_RS01440 [TOL_0297].
- H2O + (S)-3-methyl-2-oxovalerate <=> (2R,3R)-2,3-dihydroxy-3-methylpentanoate in the intracellular. (R)-2,3-Dihydroxy-3-methylpentanoate hydro-lyase (EC 4.2.1.9), encoded by ilvD [TOL_0360].
- H(+) + (R)-3-hydroxy-3-methyl-2-oxopentanoate + NADPH <=> (2R,3R)-2,3-dihydroxy-3-methylpentanoate + NADP(+) in the intracellular. (R)-2,3-Dihydroxy-3-methylpentanoate:NADP+ oxidoreductase (isomerizing) (EC 1.1.1.86), encoded by ilvC [TOL_3260].
- H(+) + 3-hydroxy-3-methyl-2-oxobutanoate + NADPH <=> NADP(+) + 2,3-dihydroxy-3-methylbutanoate in the intracellular. (R)-2,3-Dihydroxy-3-methylbutanoate:NADP+ oxidoreductase (isomerizing) (EC 1.1.1.86), encoded by ilvC [TOL_3260].
- 2,3-dihydroxy-3-methylbutanoate <=> H2O + 3-methyl-2-oxobutanoate in the intracellular. 2,3-Dihydroxy-3-methylbutanoate hydro-lyase (EC 4.2.1.9), encoded by ilvD [TOL_0360].
- H2O + acetyl-CoA(4-) + 3-methyl-2-oxobutanoate <=> H(+) + CoA + (2S)-2-isopropylmalate(2-) in the intracellular. acetyl-CoA:3-methyl-2-oxobutanoate C-acetyltransferase (thioester-hydrolysing, carboxymethyl-forming) (EC 2.3.3.13, 4.1.3.12), encoded by TOL_RS01595 [TOL_0328] or leuA [TOL_2652].
- 3-methyl-2-oxobutanoate + L-alanine zwitterion <=> L-valine zwitterion + pyruvate in the intracellular. L-Valine:pyruvate aminotransferase (EC 2.6.1.66), encoded by TOL_RS09410 [TOL_1951] or TOL_RS01440 [TOL_0297].
- H(+) + 2-oxobutanoate + pyruvate <=> (S)-2-hydroxy-2-ethyl-3-oxobutanoate + CO(2) in the intracellular. pyruvate:2-oxobutanoate acetaldehydetransferase (decarboxylating) (EC 2.2.1.6, 4.1.3.18), encoded by ilvN [TOL_2860] or TOL_RS13795 [TOL_2861].
- (S)-2-hydroxy-2-ethyl-3-oxobutanoate <=> (R)-3-hydroxy-3-methyl-2-oxopentanoate in the intracellular. (S)-2-Aceto-2-hydroxybutanoate:NADP+ oxidoreductase (isomerizing) (EC 1.1.1.86, 5.4.99.3), encoded by ilvC [TOL_3260].
- H(+) + 2 pyruvate <=> CO(2) + 2-acetyllactate in the intracellular. pyruvate:pyruvate acetaldehydetransferase (decarboxylating) (EC 2.2.1.6, 4.1.3.18), encoded by ilvN [TOL_2860] or TOL_RS13795 [TOL_2861].
- 3-hydroxy-3-methyl-2-oxobutanoate <=> 2-acetyllactate in the intracellular. 2-Acetolactate methylmutase (EC 1.1.1.86, 5.4.99.3), encoded by ilvC [TOL_3260].
- H(+) + (2S)-2-isopropyl-3-oxosuccinate(2-) <=> CO(2) + 4-methyl-2-oxopentanoate in the intracellular. R01652 (EC 1.1.1.85), encoded by leuB [TOL_1530].
- H(+) + NADH(2-) + NH4(+) + 3-methyl-2-oxobutanoate <=> L-valine zwitterion + H2O + NAD(+) in the intracellular. L-Valine:NAD+ oxidoreductase(deaminating) (EC 1.4.1.23, 1.4.1.9), encoded by TOL_RS01440 [TOL_0297] or TOL_RS09410 [TOL_1951].
- H2O + L-isoleucine zwitterion + NAD(+) <=> H(+) + NADH(2-) + NH4(+) + (S)-3-methyl-2-oxovalerate in the intracellular. L-Isoleucine:NAD+ oxidoreductase(deaminating) (EC 1.4.1.9), encoded by TOL_RS01440 [TOL_0297].
- NH4(+) + 2-oxobutanoate <=> L-threonine zwitterion in the intracellular. L-threonine ammonia-lyase (2-oxobutanoate-forming) (EC 4.3.1.19), encoded by ilvA [TOL_3556].
- H2O + citraconate(2-) <=> D-citramalate(2-) in the intracellular. (R)-2-Methylmalate hydro-lyase (EC 4.2.1.35), encoded by leuC [TOL_1528] or leuD [TOL_1529].

Subsystem: Valine, leucine and isoleucine biosynthesis